Alternate Carbon Metabolism in an organism that the file does not name
Subsystem of Lreuteri_530 (Lactobacillus_reuteri_MM41A_GEM), a genome-scale metabolic model of an organism that the file does not name. It holds 29 reactions and 32 genes.
The model file names no subsystems; reactions are grouped by the subsystem or pathway that their identifiers have in BiGG, VMH, KEGG or MetaCyc, so a group may be only a fragment of its pathway.

1. a-galactosidase (melibiose) (GALS3), EC 3.2.1.20, 3.2.1.22
   H2O + Melibiose → D-Galactose + D-Glucose  (cytosol)
   Genes: RLRE00336 [LAR_RS04820]

2. maltose phosphorylase (TREP)
   Phosphate + Trehalose ⇌ beta-D-Glucose 1-phosphate + D-Glucose  (cytosol)
   Genes: RLRE01240 [LAR_RS00280]

3. UDPglucose 4-epimerase (UDPG4E), EC 5.1.3.2
   UDPglucose ⇌ UDPgalactose  (cytosol)
   Genes: RLRE00573 [LAR_RS01780]

4. xylulokinase (XYLK), EC 2.7.1.17
   ATP + D-Xylulose → ADP + H+ + D-Xylulose 5-phosphate  (cytosol)
   Genes: RLRE01357 [LAR_RS02245]

5. L-ribulose-phosphate 4-epimerase (RBP4E), EC 5.1.3.4
   L-Ribulose 5-phosphate ⇌ D-Xylulose 5-phosphate  (cytosol)
   Genes: RLRE01514 [LAR_RS02560]

6. 2,5-diketo-D-gluconate reductase (NADPH) (DKGLCNR2y), EC 1.1.1.-, 1.1.1.215
   2,5-diketo-D-gluconate + H+ + NADPH → 5-Dehydro-D-gluconate + NADP+  (cytosol)
   Genes: RLRE00429 [LAR_RS10025] or RLRE01511 [LAR_RS09450] or RLRE00002 [LAR_RS02575] or RLRE01486 [LAR_RS04980]

7. 2,5-diketo-D-gluconate reductase (NADH) (DKGLCNR2x)
   2,5-diketo-D-gluconate + H+ + NADH → 5-Dehydro-D-gluconate + NAD+  (cytosol)
   Genes: RLRE00429 [LAR_RS10025] or RLRE01511 [LAR_RS09450] or RLRE00002 [LAR_RS02575] or RLRE01486 [LAR_RS04980]

8. phosphoglycolate phosphatase (PGLYCP), EC 3.1.3.18
   2-Phosphoglycolate + H2O → Glycolate + Phosphate  (cytosol)
   Genes: RLRE00686 [LAR_RS08785]

9. phosphopentomutase (PPM), EC 5.4.2.-, 5.4.2.2, 5.4.2.7
   alpha-D-Ribose 1-phosphate ⇌ alpha-D-Ribose 5-phosphate  (cytosol)
   Genes: RLRE01425 [LAR_RS00570] or RLRE00979 [LAR_RS00940]

10. fructokinase (FRUK), EC 2.7.1.56
   ATP + D-Fructose → ADP + D-Fructose 6-phosphate + H+  (cytosol)
   Genes: LAR_RS04810

11. mannitol-1-phosphate 5-dehydrogenase (M1PD), EC 1.1.1.17
   D-Mannitol 1-phosphate + NAD+ ⇌ D-Fructose 6-phosphate + H+ + NADH  (cytosol)
   Genes: RLRE00025 [LAR_RS09560]

12. mannose-6-phosphate isomerase (MAN6PI), EC 5.3.1.8
   D-Mannose 6-phosphate ⇌ D-Fructose 6-phosphate  (cytosol)
   Genes: RLRE01659 [LAR_RS08410]

13. 2,5-diketo-D-gluconate reductase (DKGLCNR1)
   2,5-diketo-D-gluconate + H+ + NADPH → 2-Dehydro-L-gulonate + NADP+  (cytosol)
   Genes: RLRE00429 [LAR_RS10025] or RLRE01511 [LAR_RS09450] or RLRE00002 [LAR_RS02575] or RLRE01486 [LAR_RS04980]

14. phosphoglucomutase (PGMT), EC 5.4.2.2, 5.4.2.5, 5.4.2.8
   D-Glucose 1-phosphate ⇌ D-Glucose 6-phosphate  (cytosol)
   Genes: RLRE01496 [LAR_RS01995]

15. glucosamine-6-phosphate deaminase (G6PDA), EC 3.5.99.6
   D-Glucosamine 6-phosphate + H2O → D-Fructose 6-phosphate + Ammonium  (cytosol)
   Genes: LAR_RS05575

16. gluconokinase (GNK), EC 2.7.1.12
   ATP + D-Gluconate → 6-Phospho-D-gluconate + ADP + H+  (cytosol)
   Genes: RLRE00369 [LAR_RS04270]

17. ribokinase (RBK), EC 2.7.1.15
   ATP + D-Ribose → ADP + H+ + alpha-D-Ribose 5-phosphate  (cytosol)
   Genes: RLRE01090 [LAR_RS00830] or RLRE01556 [LAR_RS02150]

18. alkaline phosphatase (ALKP), EC 3.1.3.-, 3.1.3.1, 3.1.3.2
   Dihydroxyacetone phosphate + H2O → Dihydroxyacetone + Phosphate  (cytosol)
   Genes: LAR_RS09725

19. L-arabinose isomerase (ARAI), EC 5.3.1.4, 5.3.1.5
   L-Arabinose ⇌ L-Ribulose  (cytosol)
   Genes: RLRE01513 [LAR_RS02565]

20. Deoxyribokinase (DRBK), EC 2.7.1.15
   ATP + Deoxyribose → 2-Deoxy-D-ribose 5-phosphate + ADP + H+  (cytosol)
   Genes: RLRE01090 [LAR_RS00830] or RLRE01556 [LAR_RS02150]

21. deoxyribose-phosphate aldolase (DRPA), EC 4.1.2.4
   2-Deoxy-D-ribose 5-phosphate → Acetaldehyde + Glyceraldehyde 3-phosphate  (cytosol)
   Genes: RLRE01426 [LAR_RS00565]

22. aldehyde dehydrogenase (acetaldehyde, NAD) (ALDD2x), EC 1.2.1.3, 1.2.1.5
   Acetaldehyde + H2O + NAD+ → Acetate + 2 H+ + NADH  (cytosol)
   Genes: RLRE00555 [LAR_RS01690]

23. phosphopentomutase (deoxyribose) (PPM2), EC 5.4.2.7
   2-Deoxy-D-ribose 1-phosphate ⇌ 2-Deoxy-D-ribose 5-phosphate  (cytosol)
   Genes: RLRE01425 [LAR_RS00570] or RLRE00979 [LAR_RS00940]

24. alcohol dehydrogenase (glycerol) (ALCD19), EC 1.1.1.21, 1.1.1.72
   D-Glyceraldehyde + H+ + NADH ⇌ Glycerol + NAD+  (cytosol)
   Genes: RLRE00955 [LAR_RS01935] or RLRE01297 [LAR_RS08475]

25. glycerol kinase (GLYK), EC 2.7.1.30
   ATP + Glycerol → ADP + sn-Glycerol 3-phosphate + H+  (cytosol)
   Genes: LAR_RS05765

26. Glycerol dehydrogenase (GLYCDx), EC 1.1.1.6
   Glycerol + NAD+ → Dihydroxyacetone + H+ + NADH  (cytosol)
   Genes: LAR_RS09730

27. gammaglutamyl-gamma-aminobutyrate hydrolase (GGGABAH), EC 3.5.1.94
   gammaglutamyl-gamma-aminobutyrate + H2O → 4-Aminobutanoate + L-Glutamate  (cytosol)
   Genes: RLRE01230 [LAR_RS00325]

28. phosphomannomutase (PMANM), EC 5.4.2.8
   D-Mannose 1-phosphate ⇌ D-Mannose 6-phosphate  (cytosol)
   Genes: RLRE01496 [LAR_RS01995]

29. propanediol dehydratase (PPDD), EC 4.2.1.28
   (R)-Propane-1,2-diol → H2O + Propanal  (cytosol)
   Genes: RLRE00236 [LAR_RS09250] and RLRE00235 [LAR_RS09255] and RLRE00234 [LAR_RS09260]